Campylobacter jejuni subsp. jejuni 84-25 SEED model (ModelSEED/ProjectNotebooks): Ubiquinone Biosynthesis
Organism: Campylobacter jejuni subsp. jejuni
3 reactions and 4 genes.

1. rxn03397, EC 2.1.1.-
   S-Adenosyl-L-methionine + 2-Octaprenyl-6-methoxy-1,4-benzoquinone -> S-Adenosyl-homocysteine + H+ + 2-Octaprenyl-3-methyl-6-methoxy-1,4-benzoquinone  (cytosol)
   Genes: peg.237

2. Hydroxybenzoate octaprenyltransferase (rxn03893), EC 2.5.1.-
   4-Hydroxybenzoate + Farnesylfarnesylgeraniol -> PPi + 3-Octaprenyl-4-hydroxybenzoate  (cytosol)
   Genes: peg.318

3. Octaprenyl-hydroxybenzoate decarboxylase (rxn03393), EC 4.1.1.-
   H+ + 3-Octaprenyl-4-hydroxybenzoate -> CO2 + 2-Octaprenylphenol  (cytosol)
   Genes: peg.1635 or peg.581

Genes: peg.237, peg.1635, peg.581, peg.318